Metabolic pathways - Sphaerospermopsis kisseleviana (part 5 of 6)
KEGG pathway skv01100
Organism: Sphaerospermopsis kisseleviana (Prokaryotes > Bacteria > Cyanobacteriota > Sphaerospermopsis)
Derived from the reference map by orthology, which does not show that the pathway is active here.
Only part of this genome's gene assignments is listed here.

Further reactions
* Octanoic acid <=> [Lipoyl-carrier protein E2]-N6-octanoyl-L-lysine. ATP + Octanoic acid + Lipoyl-carrier protein E2 <=> [Lipoyl-carrier protein E2]-N6-octanoyl-L-lysine + AMP + Diphosphate (R12429, EC 6.3.1.20). Catalysed by lipoate---protein ligase: NIES73_41800.
* Retinol <=> Retinal. Retinol + NAD+ <=> Retinal + NADH + H+ (R02124, EC 1.1.1.1). Catalysed by S-(hydroxymethyl)glutathione dehydrogenase / alcohol dehydrogenase: NIES73_07360.
* 2,5-Dichloro-4-oxohex-2-enedioate <=> 2,5-Dichloro-carboxymethylenebut-2-en-4-olide. 2,5-Dichloro-carboxymethylenebut-2-en-4-olide + H2O <=> 2,5-Dichloro-4-oxohex-2-enedioate (R06835, EC 3.1.1.45). Catalysed by carboxymethylenebutenolidase: NIES73_06980, NIES73_28680.
* Fumarate <=> L-Aspartate. L-Aspartate <=> Fumarate + Ammonia (R00490, EC 4.3.1.1). Catalysed by aspartate ammonia-lyase: NIES73_31230.
* L-Glutamate <=> L-Glutamine. L-Glutamine + H2O <=> L-Glutamate + Ammonia (R00256, EC 3.5.1.2, 6.3.5.5). Catalysed by glutaminase: NIES73_03360, NIES73_41030; carbamoyl-phosphate synthase large subunit: NIES73_29820; carbamoyl-phosphate synthase small subunit: NIES73_08280; phosphoribosylformylglycinamidine synthase subunit PurQ / glutaminase: NIES73_42860.
* L-Glutamate <=> D-Glutamate (R00260, EC 5.1.1.3). Catalysed by glutamate racemase: NIES73_06020.
* L-Glutamate <=> (S)-1-Pyrroline-5-carboxylate. (S)-1-Pyrroline-5-carboxylate + NAD+ + 2 H2O <=> L-Glutamate + NADH + H+ (R00707, EC 1.2.1.88). Catalysed by RHH-type transcriptional regulator, proline utilization regulon repressor / proline dehydrogenase / delta 1-pyrroline-5-carboxylate dehydrogenase: NIES73_43060.
* 2-Oxoglutarate <=> L-Glutamate. L-Glutamate + NAD+ + H2O <=> 2-Oxoglutarate + Ammonia + NADH + H+ (R00243, EC 1.4.1.3). Catalysed by glutamate dehydrogenase (NAD(P)+): NIES73_47040.
* (4R)-4-Hydroxy-2-oxoglutarate <=> L-erythro-4-Hydroxyglutamate. L-erythro-4-Hydroxyglutamate + 2-Oxoglutarate <=> (4R)-4-Hydroxy-2-oxoglutarate + L-Glutamate (R05052, EC 2.6.1.1). Catalysed by aspartate aminotransferase: NIES73_43460.
* L-erythro-4-Hydroxyglutamate <=> L-1-Pyrroline-3-hydroxy-5-carboxylate. L-1-Pyrroline-3-hydroxy-5-carboxylate + NAD+ + 2 H2O <=> L-erythro-4-Hydroxyglutamate + NADH + H+ (R04444, EC 1.2.1.88). Catalysed by RHH-type transcriptional regulator, proline utilization regulon repressor / proline dehydrogenase / delta 1-pyrroline-5-carboxylate dehydrogenase: NIES73_43060.
* L-erythro-4-Hydroxyglutamate <=> L-1-Pyrroline-3-hydroxy-5-carboxylate. L-1-Pyrroline-3-hydroxy-5-carboxylate + NADP+ + 2 H2O <=> L-erythro-4-Hydroxyglutamate + NADPH + H+ (R04445, EC 1.2.1.88). Catalysed by RHH-type transcriptional regulator, proline utilization regulon repressor / proline dehydrogenase / delta 1-pyrroline-5-carboxylate dehydrogenase: NIES73_43060.
* L-erythro-4-Hydroxyglutamate <=> L-4-Hydroxyglutamate semialdehyde. L-erythro-4-Hydroxyglutamate + NADH + H+ <=> L-4-Hydroxyglutamate semialdehyde + NAD+ + H2O (R05051, EC 1.2.1.88). Catalysed by RHH-type transcriptional regulator, proline utilization regulon repressor / proline dehydrogenase / delta 1-pyrroline-5-carboxylate dehydrogenase: NIES73_43060.
* Glyoxylate <=> Glycolate. Glycolate + Acceptor <=> Glyoxylate + Reduced acceptor (R00476, EC 1.1.99.14). Catalysed by glycolate dehydrogenase FAD-linked subunit: NIES73_47720; glycolate dehydrogenase FAD-binding subunit: NIES73_03870; glycolate dehydrogenase iron-sulfur subunit: NIES73_03860.
* L-Serine + Glyoxylate <=> Glycine + Hydroxypyruvate. L-Serine + Pyruvate <=> Hydroxypyruvate + L-Alanine (R00585, EC 2.6.1.51). Catalysed by alanine-glyoxylate transaminase / serine-glyoxylate transaminase / serine-pyruvate transaminase: NIES73_33270.
* L-Aspartate <=> N-Acetyl-L-aspartate. N-Acetyl-L-aspartate + H2O <=> Acetate + L-Aspartate (R00488, EC 3.5.1.15). Catalysed by aspartoacylase: NIES73_17140, NIES73_32880.
* Acetate <=> Acetyl adenylate. ATP + Acetate <=> Diphosphate + Acetyl adenylate (R00316, EC 6.2.1.1). Catalysed by acetyl-CoA synthetase: NIES73_05000.
* Acetyl adenylate <=> Acetyl-CoA. Acetyl adenylate + CoA <=> AMP + Acetyl-CoA (R00236, EC 6.2.1.1). Catalysed by acetyl-CoA synthetase: NIES73_05000.
* Acetaldehyde <=> Acetate. Acetaldehyde + NAD+ + H2O <=> Acetate + NADH + H+ (R00710, EC 1.2.1.3). Catalysed by aldehyde dehydrogenase (NAD+): NIES73_13440, NIES73_28930.
* Acetyl phosphate <=> Acetate. Acetyl phosphate + H2O <=> Acetate + Orthophosphate (R00317, EC 3.6.1.7). Catalysed by acylphosphatase: NIES73_00550.
* L-Cysteate <=> 3-Sulfopyruvate. L-Cysteate + 2-Oxoglutarate <=> 3-Sulfopyruvate + L-Glutamate (R02433, EC 2.6.1.1). Catalysed by aspartate aminotransferase: NIES73_43460.
* D-Alanine <=> D-Alanyl-D-alanine. ATP + 2 D-Alanine <=> ADP + Orthophosphate + D-Alanyl-D-alanine (R01150, EC 6.3.2.4). Catalysed by D-alanine-D-alanine ligase: NIES73_09960, NIES73_35550.
* Pyruvate <=> Mercaptopyruvate. Mercaptopyruvate + Thioredoxin <=> Hydrogen sulfide + Pyruvate + Thioredoxin disulfide (R03105, EC 2.8.1.2). Catalysed by thiosulfate/3-mercaptopyruvate sulfurtransferase: NIES73_15820, NIES73_48570.
* 3-Sulfinylpyruvate <=> 3-Sulfino-L-alanine. 3-Sulfino-L-alanine + 2-Oxoglutarate <=> 3-Sulfinylpyruvate + L-Glutamate (R02619, EC 2.6.1.1). Catalysed by aspartate aminotransferase: NIES73_43460.
* L-Cysteine + [Enzyme]-cysteine <=> [Enzyme]-S-sulfanylcysteine. [Enzyme]-cysteine + L-Cysteine <=> [Enzyme]-S-sulfanylcysteine + L-Alanine (R07460, EC 2.8.1.7). Catalysed by cysteine desulfurase: NIES73_16640, NIES73_22110, NIES73_45670.
* Mercaptopyruvate <=> L-Cysteine. L-Cysteine + 2-Oxoglutarate <=> Mercaptopyruvate + Glutamate (R00896, EC 2.6.1.1). Catalysed by aspartate aminotransferase: NIES73_43460.
* Phosphoenolpyruvate <=> Pyruvate. Nucleoside triphosphate + Pyruvate <=> NDP + Phosphoenolpyruvate (R02320, EC 2.7.1.40). Catalysed by pyruvate kinase: NIES73_03250, NIES73_42220.
* Oxaloacetate <=> L-Aspartate. L-Aspartate + H2O + Oxygen <=> Oxaloacetate + Ammonia + Hydrogen peroxide (R00357, EC 1.4.3.16). Catalysed by L-aspartate oxidase: NIES73_18280.
* 2-Oxoglutarate <=> Succinyl-CoA. 2-Oxoglutarate + CoA + NAD+ <=> Succinyl-CoA + CO2 + NADH + H+ (R08549, EC 1.2.1.105). Catalysed by dihydrolipoyl dehydrogenase: NIES73_09830.
* D-Glutamate <=> D-Glutamine. D-Glutamine + H2O <=> D-Glutamate + Ammonia (R01579, EC 3.5.1.2). Catalysed by glutaminase: NIES73_03360, NIES73_41030; phosphoribosylformylglycinamidine synthase subunit PurQ / glutaminase: NIES73_42860.
* trans,trans-Farnesyl diphosphate <=> Squalene. 2 trans,trans-Farnesyl diphosphate + NADPH + H+ <=> Squalene + 2 Diphosphate + NADP+ (R06223, EC 2.5.1.21). Catalysed by farnesyl-diphosphate farnesyltransferase: NIES73_17900.
* (S)-3-Hydroxyisobutyrate <=> (S)-Methylmalonate semialdehyde. (S)-3-Hydroxyisobutyrate + NAD+ <=> (S)-Methylmalonate semialdehyde + NADH + H+ (R05066, EC 1.1.1.31). Catalysed by 3-hydroxyisobutyrate dehydrogenase: NIES73_02280.
* (S)-Methylmalonate semialdehyde <=> Methylmalonate. (S)-Methylmalonate semialdehyde + NAD+ + H2O <=> Methylmalonate + NADH + H+ (R03869, EC 1.2.1.3). Catalysed by aldehyde dehydrogenase (NAD+): NIES73_13440, NIES73_28930.
* Phenylpyruvate <=> 2-Hydroxy-3-phenylpropenoate (R01378, EC 5.3.2.1). Catalysed by phenylpyruvate tautomerase: NIES73_02640.
* Phenylpyruvate <=> 2-Benzylmalic acid. Phenylpyruvate + Acetyl-CoA + H2O <=> 2-Benzylmalic acid + CoA (R10500, EC 2.3.3.-). Catalysed by benzylmalate synthase: NIES73_39930.
* 2-Phenylacetamide <=> Phenylacetic acid. 2-Phenylacetamide + H2O <=> Phenylacetic acid + Ammonia (R02540, EC 3.5.1.4). Catalysed by amidase: NIES73_30270.
* 3-(4-Hydroxyphenyl)pyruvate <=> 2-Hydroxy-3-(4-hydroxyphenyl)propenoate (R03342, EC 5.3.2.1). Catalysed by phenylpyruvate tautomerase: NIES73_02640.
* (S)-4-Hydroxymandelate <=> 4-Hydroxyphenylglyoxylate. (S)-4-Hydroxymandelate + Oxygen <=> 4-Hydroxyphenylglyoxylate + Hydrogen peroxide (R06633, EC 1.1.3.46). Catalysed by 4-hydroxymandelate oxidase: NIES73_13830.
* Itaconate <=> Itaconyl-CoA. ATP + Itaconate + CoA <=> ADP + Orthophosphate + Itaconyl-CoA (R02404, EC 6.2.1.5). Catalysed by succinyl-CoA synthetase alpha subunit: NIES73_16890; succinyl-CoA synthetase beta subunit: NIES73_16880.
* D-Fructose 6-phosphate <=> D-Fructose 1,6-bisphosphate. Diphosphate + D-Fructose 6-phosphate <=> Orthophosphate + D-Fructose 1,6-bisphosphate (R00764, EC 2.7.1.90). Catalysed by ATP-dependent phosphofructokinase / diphosphate-dependent phosphofructokinase: NIES73_25490.
* D-Ribulose 5-phosphate <=> D-Ribulose. ATP + D-Ribulose <=> ADP + D-Ribulose 5-phosphate (R01526, EC 2.7.1.47). Catalysed by D-ribulokinase: NIES73_41940.
* GTP <=> Guanosine 3'-diphosphate 5'-triphosphate. ATP + GTP <=> AMP + Guanosine 3'-diphosphate 5'-triphosphate (R00429, EC 2.7.6.5). Catalysed by GTP diphosphokinase / guanosine-3',5'-bis(diphosphate) 3'-diphosphatase: NIES73_22990.
* Guanosine 3'-diphosphate 5'-triphosphate <=> Guanosine 3',5'-bis(diphosphate). Guanosine 3'-diphosphate 5'-triphosphate + H2O <=> Guanosine 3',5'-bis(diphosphate) + Orthophosphate (R03409, EC 3.6.1.11, 3.6.1.40). Catalysed by exopolyphosphatase / guanosine-5'-triphosphate,3'-diphosphate pyrophosphatase: NIES73_41230.
* Guanosine 3',5'-bis(diphosphate) <=> GDP. Guanosine 3',5'-bis(diphosphate) + H2O <=> GDP + Diphosphate (R00336, EC 3.1.7.2). Catalysed by GTP diphosphokinase / guanosine-3',5'-bis(diphosphate) 3'-diphosphatase: NIES73_22990.
* GDP <=> GTP. GTP + Pyruvate <=> GDP + Phosphoenolpyruvate (R00430, EC 2.7.1.40). Catalysed by pyruvate kinase: NIES73_03250, NIES73_42220.
* GTP <=> 3',5'-Cyclic GMP. GTP <=> 3',5'-Cyclic GMP + Diphosphate (R00434, EC 4.6.1.1). Catalysed by adenylate cyclase: NIES73_47290.
* Xanthosine 5'-phosphate <=> Xanthosine. Xanthosine 5'-phosphate + H2O <=> Xanthosine + Orthophosphate (R02719, EC 3.1.3.5). Catalysed by 5'/3'-nucleotidase: NIES73_26930, NIES73_44890.
* dGTP <=> dGMP. dGTP + H2O <=> dGMP + Diphosphate (R01855, EC 3.6.1.-). Catalysed by XTP/dITP diphosphohydrolase: NIES73_40690.
* Deoxyguanosine <=> dGMP. dGMP + H2O <=> Deoxyguanosine + Orthophosphate (R01968, EC 3.1.3.5). Catalysed by 5'/3'-nucleotidase: NIES73_26930, NIES73_44890.
* Dihydrofolate <=> Folate. Dihydrofolate + NAD+ <=> Folate + NADH + H+ (R02235, EC 1.5.1.3). Catalysed by dihydrofolate reductase: NIES73_17820.
* Folate <=> Tetrahydrofolate. Tetrahydrofolate + 2 NAD+ <=> Folate + 2 NADH + 2 H+ (R00937, EC 1.5.1.3). Catalysed by dihydrofolate reductase: NIES73_17820.
* Tetrahydrofolate <=> 10-Formyltetrahydrofolate. 10-Formyltetrahydrofolate + H2O <=> Formate + Tetrahydrofolate (R00944, EC 3.5.1.10). Catalysed by formyltetrahydrofolate deformylase: NIES73_16960.
* Folinic acid <=> 5,10-Methenyltetrahydrofolate. ATP + Folinic acid + H+ <=> ADP + Orthophosphate + 5,10-Methenyltetrahydrofolate (R02301, EC 6.3.3.2). Catalysed by 5-formyltetrahydrofolate cyclo-ligase: NIES73_31140.
* Tetrahydrofolate <=> 10-Formyltetrahydrofolate. L-Methionyl-tRNA + 10-Formyltetrahydrofolate <=> Tetrahydrofolate + N-Formylmethionyl-tRNA (R03940, EC 2.1.2.9). Catalysed by methionyl-tRNA formyltransferase: NIES73_09540.
* Tetrahydrofolate <=> 5,10-Methenyltetrahydrofolate. 5'-Phosphoribosylglycinamide + 5,10-Methenyltetrahydrofolate + H2O <=> 5'-Phosphoribosyl-N-formylglycinamide + Tetrahydrofolate (R04326, EC 2.1.2.2). Catalysed by phosphoribosylglycinamide formyltransferase 1: NIES73_40710.
* Folate <=> Tetrahydrofolate. Tetrahydrofolate + 2 NADP+ <=> Folate + 2 NADPH + 2 H+ (R00940, EC 1.5.1.3). Catalysed by dihydrofolate reductase: NIES73_17820.
* Dihydrofolate <=> Folate. Dihydrofolate + NADP+ <=> Folate + NADPH + H+ (R02236, EC 1.5.1.3). Catalysed by dihydrofolate reductase: NIES73_17820.
* L-Methionine <=> Methanethiol. O-Acetyl-L-homoserine + Methanethiol <=> L-Methionine + Acetate (R00651, EC 2.5.1.49). Catalysed by O-acetylhomoserine (thiol)-lyase: NIES73_48210.
* Thiosulfate <=> Sulfite. Thiosulfate + Cyanide ion <=> Sulfite + Thiocyanate (R01931, EC 2.8.1.1). Catalysed by thiosulfate/3-mercaptopyruvate sulfurtransferase: NIES73_15820, NIES73_48570.
* Sulfate <=> Adenylyl sulfate. ADP + Sulfate <=> Orthophosphate + Adenylyl sulfate (R00530, EC 2.7.7.5). Catalysed by sulfate adenylyltransferase (ADP) / ATP adenylyltransferase: NIES73_46490.
* Adenylyl sulfate <=> P1,P4-Bis(5'-adenosyl)tetraphosphate. Adenylyl sulfate + ATP <=> Sulfate + P1,P4-Bis(5'-adenosyl)tetraphosphate (R01618, EC 2.7.7.53). Catalysed by sulfate adenylyltransferase (ADP) / ATP adenylyltransferase: NIES73_46490.
* Adenosine <=> Adenine. Adenosine + Orthophosphate <=> Adenine + alpha-D-Ribose 1-phosphate (R01561, EC 2.4.2.1). Catalysed by purine-nucleoside/S-methyl-5'-thioadenosine phosphorylase / adenosine deaminase: NIES73_44260.
* AMP <=> Adenine. AMP + Diphosphate <=> Adenine + 5-Phospho-alpha-D-ribose 1-diphosphate (R00190, EC 2.4.2.7). Catalysed by adenine phosphoribosyltransferase: NIES73_16000.
* P1,P4-Bis(5'-adenosyl)tetraphosphate <=> ADP. ADP + ATP <=> Orthophosphate + P1,P4-Bis(5'-adenosyl)tetraphosphate (R00126, EC 2.7.7.53). Catalysed by sulfate adenylyltransferase (ADP) / ATP adenylyltransferase: NIES73_46490.
* ATP <=> 3',5'-Cyclic AMP. ATP <=> 3',5'-Cyclic AMP + Diphosphate (R00089, EC 4.6.1.1). Catalysed by adenylate cyclase: NIES73_47290.
* dATP <=> dADP. dATP + Pyruvate <=> dADP + Phosphoenolpyruvate (R01138, EC 2.7.1.40). Catalysed by pyruvate kinase: NIES73_03250, NIES73_42220.
* dADP <=> dAMP. ATP + dAMP <=> ADP + dADP (R01547, EC 2.7.4.3). Catalysed by adenylate kinase: NIES73_30580, adk, NIES73_43640.
* dAMP <=> Deoxyadenosine. dAMP + H2O <=> Deoxyadenosine + Orthophosphate (R02088, EC 3.1.3.5). Catalysed by 5'/3'-nucleotidase: NIES73_26930, NIES73_44890.
* Deoxyadenosine <=> Deoxyinosine. Deoxyadenosine + H2O <=> Deoxyinosine + Ammonia (R02556, EC 3.5.4.4). Catalysed by adenosine deaminase: NIES73_32480.
* Methanesulfonic acid <=> Sulfite. Methanesulfonic acid + Reduced FMN + Oxygen <=> FMN + Sulfite + H2O + Formaldehyde (R10206, EC 1.14.14.34, 1.14.14.5). Catalysed by FMN reductase: NIES73_48510; alkanesulfonate monooxygenase: NIES73_48500.
* Cob(I)yrinate a,c diamide <=> Adenosyl cobyrinate a,c diamide. Cob(I)yrinate a,c diamide + ATP <=> Adenosyl cobyrinate a,c diamide + Triphosphate (R05220, EC 2.5.1.17). Catalysed by cob(I)alamin adenosyltransferase: NIES73_43630; cob(I)alamin adenosyltransferase: NIES73_07960, NIES73_40760.
* Phytyl diphosphate <=> Geranylgeranyl diphosphate. Geranylgeranyl diphosphate + 3 H+ + 3 NADPH <=> Phytyl diphosphate + 3 NADP+ (R02063, EC 1.3.1.83). Catalysed by geranylgeranyl diphosphate/geranylgeranyl-bacteriochlorophyllide a reductase: NIES73_01580.
* 1-(5'-Phosphoribosyl)-5-amino-4-imidazolecarboxamide <=> 5-Amino-4-imidazolecarboxyamide. 1-(5'-Phosphoribosyl)-5-amino-4-imidazolecarboxamide + Diphosphate <=> 5-Amino-4-imidazolecarboxyamide + 5-Phospho-alpha-D-ribose 1-diphosphate (R04378, EC 2.4.2.7). Catalysed by adenine phosphoribosyltransferase: NIES73_16000.
* Hypoxanthine <=> Adenine. Adenine + H2O <=> Hypoxanthine + Ammonia (R01244, EC 3.5.4.2). Catalysed by adenine deaminase: adeC (NIES73_49860).
* Dimethylallyl diphosphate <=> tRNA containing 6-isopentenyladenosine. Dimethylallyl diphosphate + tRNA adenine <=> Diphosphate + tRNA containing 6-isopentenyladenosine (R01122, EC 2.5.1.75). Catalysed by tRNA dimethylallyltransferase: NIES73_23910.
* 3-Methyl-2-oxobutanoic acid <=> L-Valine. L-Valine + Pyruvate <=> 3-Methyl-2-oxobutanoic acid + L-Alanine (R01215, EC 2.6.1.66). Catalysed by valine--pyruvate aminotransferase: NIES73_07350.
* D-Fructose <=> D-Fructose 6-phosphate. ATP + D-Fructose <=> ADP + D-Fructose 6-phosphate (R00760, EC 2.7.1.4). Catalysed by fructokinase: NIES73_07820.
* D-Fructose 1-phosphate <=> Glycerone phosphate. D-Fructose 1-phosphate <=> Glycerone phosphate + D-Glyceraldehyde (R02568, EC 4.1.2.13). Catalysed by fructose-bisphosphate aldolase, class II: NIES73_16570; fructose-bisphosphate aldolase, class I: NIES73_13090.
* beta-D-Glucose <=> beta-D-Glucose 6-phosphate. ATP + beta-D-Glucose <=> ADP + beta-D-Glucose 6-phosphate (R01600, EC 2.7.1.2). Catalysed by glucokinase: NIES73_46770; glucokinase: NIES73_02870, NIES73_10350.
* CMP <=> Cytidine. CMP + H2O <=> Cytidine + Orthophosphate (R00511, EC 3.1.3.5). Catalysed by 5'/3'-nucleotidase: NIES73_26930, NIES73_44890.
* Uracil <=> Cytosine. Cytosine + H2O <=> Uracil + Ammonia (R00974, EC 3.5.4.1). Catalysed by cytosine/creatinine deaminase: NIES73_27270.
* CDP <=> CMP. ATP + CMP <=> ADP + CDP (R00512, EC 2.7.4.25). Catalysed by pantoate ligase / CMP/dCMP kinase: NIES73_41010.
* dUDP <=> dUMP. ATP + dUMP <=> ADP + dUDP (R02098, EC 2.7.4.9). Catalysed by dTMP kinase: NIES73_01960.
* dUMP <=> dCMP. dCMP + H2O <=> dUMP + Ammonia (R01663, EC 3.5.4.12). Catalysed by dCMP deaminase: NIES73_37590.
* Cadaverine <=> 5-Aminopentanal. Cadaverine + H2O + Oxygen <=> 5-Aminopentanal + Ammonia + Hydrogen peroxide (R06740, EC 1.4.3.21). Catalysed by primary-amine oxidase: tynA (NIES73_19000).
* L-Serine <=> 5,10-Methylenetetrahydromethanopterin. L-Serine + 5,6,7,8-Tetrahydromethanopterin <=> 5,10-Methylenetetrahydromethanopterin + Glycine + H2O (R09099, EC 2.1.2.1). Catalysed by glycine hydroxymethyltransferase: NIES73_25140.
* Chitobiose <=> N-Acetyl-D-glucosamine. Chitobiose + H2O <=> 2 N-Acetyl-D-glucosamine (R00022, EC 3.2.1.52). Catalysed by beta-N-acetylhexosaminidase: NIES73_47640.
* Uroporphyrinogen I <=> Coproporphyrinogen I. Uroporphyrinogen I <=> Coproporphyrinogen I + 4 CO2 (R04972, EC 4.1.1.37). Catalysed by uroporphyrinogen decarboxylase: NIES73_24300.
* Protoporphyrin <=> Magnesium protoporphyrin. ATP + Protoporphyrin + Magnesium cation + H2O <=> ADP + Orthophosphate + Magnesium protoporphyrin + 2 H+ (R03877, EC 6.6.1.1). Catalysed by magnesium chelatase subunit H: NIES73_09290, chlH (NIES73_42420); magnesium chelatase subunit D: NIES73_22820; magnesium chelatase subunit I: NIES73_43610.
* Magnesium protoporphyrin <=> Magnesium protoporphyrin monomethyl ester. S-Adenosyl-L-methionine + Magnesium protoporphyrin <=> S-Adenosyl-L-homocysteine + Magnesium protoporphyrin monomethyl ester (R04237, EC 2.1.1.11). Catalysed by magnesium-protoporphyrin O-methyltransferase: NIES73_15230.
* Links NADPH + Magnesium protoporphyrin monomethyl ester and NADP+ + Divinylprotochlorophyllide. Magnesium protoporphyrin monomethyl ester + 3 NADPH + 3 H+ + 3 Oxygen <=> Divinylprotochlorophyllide + 3 NADP+ + 5 H2O (R10068, EC 1.14.13.81). Catalysed by magnesium-protoporphyrin IX monomethyl ester (oxidative) cyclase: NIES73_17080, NIES73_46550.
* Protochlorophyllide <=> Chlorophyllide. Chlorophyllide + NADP+ <=> Protochlorophyllide + NADPH + H+ (R03845, EC 1.3.1.33). Catalysed by protochlorophyllide reductase: NIES73_35170.
* Chlorophyllide <=> Chlorophyll a. Chlorophyllide + Phytyl diphosphate <=> Chlorophyll a + Diphosphate (R06284, EC 2.5.1.62). Catalysed by chlorophyll/bacteriochlorophyll a synthase: NIES73_18410.
* Protochlorophyllide <=> Chlorophyllide. Chlorophyllide + Oxidized ferredoxin + 2 ADP + 2 Orthophosphate <=> Protochlorophyllide + Reduced ferredoxin + 2 ATP + 2 H2O (R06282, EC 1.3.7.7). Catalysed by light-independent protochlorophyllide reductase subunit L: chlL (NIES73_46180); light-independent protochlorophyllide reductase subunit N: chlN (NIES73_46200); light-independent protochlorophyllide reductase subunit B: NIES73_19040.
* Divinylprotochlorophyllide <=> Protochlorophyllide. Protochlorophyllide + 2 Oxidized ferredoxin <=> Divinylprotochlorophyllide + 2 Reduced ferredoxin + 2 H+ (R11519, EC 1.3.7.13). Catalysed by 3,8-divinyl protochlorophyllide a 8-vinyl-reductase (ferredoxin): NIES73_23240.
* Heme <=> Heme O. Heme + H2O + trans,trans-Farnesyl diphosphate <=> Heme O + Diphosphate (R07411, EC 2.5.1.141). Catalysed by heme o synthase: NIES73_26690.
* Heme O <=> Heme A. Heme O + H2O + 2 Acceptor <=> Heme A + 2 Reduced acceptor (R07412, EC 1.17.99.9). Catalysed by heme a synthase: NIES73_26680.
* Heme <=> Biliverdin. Heme + 6 Reduced ferredoxin + 3 Oxygen + 6 H+ <=> Biliverdin + Fe2+ + CO + 6 Oxidized ferredoxin + 3 H2O (R11579, EC 1.14.15.20). Catalysed by heme oxygenase (biliverdin-producing, ferredoxin): NIES73_32230, NIES73_46590.
* Hydroxyproline <=> L-1-Pyrroline-3-hydroxy-5-carboxylate. Hydroxyproline + NAD+ <=> L-1-Pyrroline-3-hydroxy-5-carboxylate + NADH + H+ (R03291, EC 1.5.1.2). Catalysed by pyrroline-5-carboxylate reductase: NIES73_04260.
* Hydroxyproline <=> L-1-Pyrroline-3-hydroxy-5-carboxylate. Hydroxyproline + NADP+ <=> L-1-Pyrroline-3-hydroxy-5-carboxylate + NADPH + H+ (R03293, EC 1.5.1.2). Catalysed by pyrroline-5-carboxylate reductase: NIES73_04260.
* UMP <=> Uridine. UMP + H2O <=> Uridine + Orthophosphate (R00963, EC 3.1.3.5). Catalysed by 5'/3'-nucleotidase: NIES73_26930, NIES73_44890.
* UMP <=> Uracil. UMP + Diphosphate <=> Uracil + 5-Phospho-alpha-D-ribose 1-diphosphate (R00966, EC 2.4.2.9). Catalysed by uracil phosphoribosyltransferase: NIES73_36030; pyrimidine operon attenuation protein / uracil phosphoribosyltransferase: NIES73_37260.
* Thiamin diphosphate <=> Thiamin monophosphate. Thiamin diphosphate + H2O <=> Thiamin monophosphate + Orthophosphate (R00615, EC 3.6.1.-). Catalysed by ribosome biogenesis GTPase / thiamine phosphate phosphatase: NIES73_09970.
* Thiamin diphosphate <=> Thiamin triphosphate. Thiamin diphosphate + ADP <=> Thiamin triphosphate + AMP (R11319, EC 2.7.4.3). Catalysed by adenylate kinase: NIES73_30580, adk, NIES73_43640.
* Inositol 1-phosphate <=> myo-Inositol. Inositol 1-phosphate + H2O <=> myo-Inositol + Orthophosphate (R01185, EC 3.1.3.25). Catalysed by myo-inositol-1(or 4)-monophosphatase: NIES73_09780, NIES73_18360.
* L-Aspartate 4-semialdehyde <=> L-Homocysteine. Hydrogen sulfide + L-Aspartate 4-semialdehyde + 2 Reduced ferredoxin + 2 H+ <=> L-Homocysteine + H2O + 2 Oxidized ferredoxin (R12505, EC 2.8.1.16). Catalysed by L-aspartate semialdehyde sulfurtransferase: NIES73_23980.
* meso-2,6-Diaminoheptanedioate <=> UDP-N-acetylmuramoyl-L-alanyl-gamma-D-glutamyl-meso-2,6-diaminopimelate. ATP + UDP-N-acetylmuramoyl-L-alanyl-D-glutamate + meso-2,6-Diaminoheptanedioate <=> ADP + Orthophosphate + UDP-N-acetylmuramoyl-L-alanyl-gamma-D-glutamyl-meso-2,6-diaminopimelate (R02788, EC 6.3.2.13). Catalysed by UDP-N-acetylmuramoyl-L-alanyl-D-glutamate--2,6-diaminopimelate ligase: NIES73_07540.
* UDP-N-acetylmuramoyl-L-alanyl-gamma-D-glutamyl-meso-2,6-diaminopimelate <=> UDP-N-acetylmuramoyl-L-alanyl-D-glutamyl-6-carboxy-L-lysyl-D-alanyl-D-alanine. ATP + UDP-N-acetylmuramoyl-L-alanyl-gamma-D-glutamyl-meso-2,6-diaminopimelate + D-Alanyl-D-alanine <=> ADP + Orthophosphate + UDP-N-acetylmuramoyl-L-alanyl-D-glutamyl-6-carboxy-L-lysyl-D-alanyl-D-alanine (R04617, EC 6.3.2.10). Catalysed by UDP-N-acetylmuramoyl-tripeptide--D-alanyl-D-alanine ligase: NIES73_35440.
* UDP-N-acetylmuramoyl-L-alanyl-D-glutamyl-6-carboxy-L-lysyl-D-alanyl-D-alanine <=> Undecaprenyl-diphospho-N-acetylmuramoyl-L-alanyl-D-glutamyl-meso-2,6-diaminopimeloyl-D-alanyl-D-alanine. UDP-N-acetylmuramoyl-L-alanyl-D-glutamyl-6-carboxy-L-lysyl-D-alanyl-D-alanine + di-trans,poly-cis-Undecaprenyl phosphate <=> UMP + Undecaprenyl-diphospho-N-acetylmuramoyl-L-alanyl-D-glutamyl-meso-2,6-diaminopimeloyl-D-alanyl-D-alanine (R05630, EC 2.7.8.13). Catalysed by phospho-N-acetylmuramoyl-pentapeptide-transferase: NIES73_30130.
* Undecaprenyl-diphospho-N-acetylmuramoyl-L-alanyl-D-glutamyl-meso-2,6-diaminopimeloyl-D-alanyl-D-alanine <=> Undecaprenyl-diphospho-N-acetylmuramoyl-(N-acetylglucosamine)-L-alanyl-D-glutamyl-meso-2,6-diaminopimeloyl-D-alanyl-D-alanine. Undecaprenyl-diphospho-N-acetylmuramoyl-L-alanyl-D-glutamyl-meso-2,6-diaminopimeloyl-D-alanyl-D-alanine + UDP-N-acetyl-alpha-D-glucosamine <=> Undecaprenyl-diphospho-N-acetylmuramoyl-(N-acetylglucosamine)-L-alanyl-D-glutamyl-meso-2,6-diaminopimeloyl-D-alanyl-D-alanine + UDP (R05032, EC 2.4.1.227). Catalysed by UDP-N-acetylglucosamine--N-acetylmuramyl-(pentapeptide) pyrophosphoryl-undecaprenol N-acetylglucosamine transferase: NIES73_17890.
* Sucrose <=> D-Glucose + D-Fructose. Sucrose + H2O <=> D-Fructose + D-Glucose (R00801, EC 3.2.1.26). Catalysed by beta-fructofuranosidase: NIES73_05240.
* UDP-glucose <=> Sucrose. UDP-glucose + D-Fructose <=> UDP + Sucrose (R00806, EC 2.4.1.13). Catalysed by sucrose synthase: NIES73_25540.
* D-Glucuronolactone <=> D-Glucarate. D-Glucuronolactone + NAD+ + 2 H2O <=> D-Glucarate + NADH + H+ (R02957, EC 1.2.1.3). Catalysed by aldehyde dehydrogenase (NAD+): NIES73_13440, NIES73_28930.
* Indole-3-acetaldehyde <=> Indole-3-acetate. Indole-3-acetaldehyde + NAD+ + H2O <=> Indole-3-acetate + NADH + H+ (R02678, EC 1.2.1.3). Catalysed by aldehyde dehydrogenase (NAD+): NIES73_13440, NIES73_28930.
* (Indol-3-yl)acetamide <=> Indole-3-acetate. (Indol-3-yl)acetamide + H2O <=> Indole-3-acetate + Ammonia (R03096, EC 3.5.1.4). Catalysed by amidase: NIES73_30270.
* Nicotinate D-ribonucleotide <=> Nicotinate. Nicotinate D-ribonucleotide + Diphosphate + ADP + Orthophosphate <=> Nicotinate + 5-Phospho-alpha-D-ribose 1-diphosphate + ATP + H2O + H+ (R01724, EC 6.3.4.21). Catalysed by nicotinate phosphoribosyltransferase: NIES73_10680.
* Nicotinate D-ribonucleotide <=> Nicotinate D-ribonucleoside. Nicotinate D-ribonucleotide + H2O <=> Nicotinate D-ribonucleoside + Orthophosphate (R03346, EC 3.1.3.5). Catalysed by 5'/3'-nucleotidase: NIES73_26930, NIES73_44890.
* NAD+ <=> NADP+. ATP + NAD+ <=> ADP + NADP+ (R00104, EC 2.7.1.23). Catalysed by NAD+ kinase: NIES73_13950, ppnK (NIES73_33830).
* NAD+ <=> NADP+. NADPH + NAD+ + H+ <=> NADP+ + NADH + H+ (R13176, EC 7.1.1.1). Catalysed by proton-translocating NAD(P)+ transhydrogenase subunit alpha: NIES73_24420, NIES73_24430; proton-translocating NAD(P)+ transhydrogenase subunit beta: NIES73_24440.
* dGDP <=> dGTP. dGTP + Pyruvate <=> dGDP + Phosphoenolpyruvate (R01858, EC 2.7.1.40). Catalysed by pyruvate kinase: NIES73_03250, NIES73_42220.
* dGDP <=> dGMP. ATP + dGMP <=> ADP + dGDP (R02090, EC 2.7.4.8). Catalysed by guanylate kinase: NIES73_06180.
* dCDP <=> dCMP. ATP + dCMP <=> ADP + dCDP (R01665, EC 2.7.4.25). Catalysed by pantoate ligase / CMP/dCMP kinase: NIES73_41010.
* L-Alanine <=> Pyruvate. L-Alanine + NAD+ + H2O <=> Pyruvate + Ammonia + NADH + H+ (R00396, EC 1.4.1.1). Catalysed by alanine dehydrogenase: NIES73_26600.
* L-Alanine <=> D-Alanine (R00401, EC 5.1.1.1). Catalysed by alanine racemase: NIES73_33960.
* 4-Guanidinobutanamide <=> 4-Guanidinobutanoate. 4-Guanidinobutanamide + H2O <=> 4-Guanidinobutanoate + Ammonia (R03180, EC 3.5.1.4). Catalysed by amidase: NIES73_30270.
* Indole <=> L-Tryptophan. L-Serine + Indole <=> L-Tryptophan + H2O (R00674, EC 4.2.1.20). Catalysed by tryptophan synthase alpha chain: NIES73_28490; tryptophan synthase beta chain: NIES73_14070.
* Pyridoxal phosphate <=> Pyridoxamine phosphate. Pyridoxamine phosphate + H2O + Oxygen <=> Pyridoxal phosphate + Ammonia + Hydrogen peroxide (R00277, EC 1.4.3.5). Catalysed by pyridoxamine 5'-phosphate oxidase: NIES73_04840, NIES73_19550.
* D-Glucono-1,5-lactone <=> D-Glucose. D-Glucose + Ubiquinone <=> D-Glucono-1,5-lactone + Ubiquinol (R06620, EC 1.1.5.2). Catalysed by quinoprotein glucose dehydrogenase: NIES73_49620.
* O-Phospho-L-serine <=> L-Cysteine. O-Phospho-L-serine + Hydrogen sulfide <=> L-Cysteine + Orthophosphate (R07274, EC 2.5.1.47). Catalysed by cysteine synthase: NIES73_17470, NIES73_32270, NIES73_43870.
* Thiamine <=> 5-(2-Hydroxyethyl)-4-methylthiazole + 4-Amino-5-hydroxymethyl-2-methylpyrimidine. Thiamine + H2O <=> 4-Amino-5-hydroxymethyl-2-methylpyrimidine + 5-(2-Hydroxyethyl)-4-methylthiazole + H+ (R02133, EC 3.5.99.2). Catalysed by thiaminase (transcriptional activator TenA): NIES73_49500.
* 4-Amino-5-aminomethyl-2-methylpyrimidine <=> 4-Amino-5-hydroxymethyl-2-methylpyrimidine. 4-Amino-5-aminomethyl-2-methylpyrimidine + H2O <=> 4-Amino-5-hydroxymethyl-2-methylpyrimidine + Ammonia (R09993, EC 3.5.99.2). Catalysed by thiaminase (transcriptional activator TenA): NIES73_49500.
* Thymidine <=> dTMP. dTMP + H2O <=> Thymidine + Orthophosphate (R01569, EC 3.1.3.5). Catalysed by 5'/3'-nucleotidase: NIES73_26930, NIES73_44890.
* Biotin <=> Biotinyl-5'-AMP. ATP + Biotin <=> Diphosphate + Biotinyl-5'-AMP (R01074, EC 6.3.4.15). Catalysed by BirA family transcriptional regulator, biotin operon repressor / biotin---[acetyl-CoA-carboxylase] ligase: NIES73_44270.
* Biotinyl-5'-AMP <=> Holo-[carboxylase]. Biotinyl-5'-AMP + Apo-[carboxylase] <=> AMP + Holo-[carboxylase] (R05145, EC 6.3.4.15). Catalysed by BirA family transcriptional regulator, biotin operon repressor / biotin---[acetyl-CoA-carboxylase] ligase: NIES73_44270.
* Urea <=> HCO3-. Urea + 2 H2O <=> HCO3- + 2 Ammonia (R13420, EC 3.5.1.5). Catalysed by urease subunit alpha: NIES73_01730; urease subunit beta: NIES73_01740; urease subunit gamma: ureA (NIES73_01770).
* HCO3- <=> CO2. HCO3- + H+ <=> CO2 + H2O (R10092, EC 4.2.1.1). Catalysed by carbonic anhydrase: NIES73_05380, NIES73_09720; carbonic anhydrase: NIES73_37650.
* Starch <=> Dextrin. Starch <=> Dextrin + Maltose (R02112, EC 3.2.1.133). Catalysed by cyclomaltodextrinase / maltogenic alpha-amylase / neopullulanase: NIES73_44210.
* Cyclomaltodextrin <=> Maltodextrin. Cyclomaltodextrin + H2O <=> Maltodextrin (R03122, EC 3.2.1.54). Catalysed by cyclomaltodextrinase / maltogenic alpha-amylase / neopullulanase: NIES73_44210.
* Maltodextrin <=> Maltose. Maltodextrin + H2O <=> Maltose (R11262, EC 3.2.1.133). Catalysed by cyclomaltodextrinase / maltogenic alpha-amylase / neopullulanase: NIES73_44210.
* Maltose <=> D-Glucose. Amylose + n D-Glucose <=> n Maltose (R05196, EC 2.4.1.25). Catalysed by 4-alpha-glucanotransferase: NIES73_12340.
* 4a-Hydroxytetrahydrobiopterin <=> Dihydrobiopterin. 4a-Hydroxytetrahydrobiopterin <=> Dihydrobiopterin + H2O (R04734, EC 4.2.1.96). Catalysed by 4a-hydroxytetrahydrobiopterin dehydratase: NIES73_14700.
* Tetrahydrobiopterin <=> 7,8-Dihydrobiopterin. Tetrahydrobiopterin + NADP+ <=> 7,8-Dihydrobiopterin + NADPH + H+ (R11765, EC 1.5.1.3). Catalysed by dihydrofolate reductase: NIES73_17820.
* L-Ornithine <=> L-Proline. L-Ornithine <=> L-Proline + Ammonia (R00671, EC 4.3.1.12). Catalysed by arginine dihydrolase / ornithine cyclodeaminase: NIES73_02940.
* Tyramine <=> 4-Hydroxyphenylacetaldehyde. Tyramine + H2O + Oxygen <=> 4-Hydroxyphenylacetaldehyde + Ammonia + Hydrogen peroxide (R02382, EC 1.4.3.21). Catalysed by primary-amine oxidase: tynA.
* 1,3-Diaminopropane <=> 3-Aminopropanal. 1,3-Diaminopropane + Oxygen + H2O <=> 3-Aminopropanal + Ammonia + Hydrogen peroxide (R03139, EC 1.4.3.21). Catalysed by primary-amine oxidase: tynA.
* N-Acylsphingosine <=> Glucosylceramide. Glucosylceramide + H2O <=> D-Glucose + N-Acylsphingosine (R01498, EC 3.2.1.45). Catalysed by non-lysosomal glucosylceramidase: NIES73_32610.
* Reduced FMN <=> FMN. Reduced FMN + NADP+ <=> FMN + NADPH + H+ (R05706, EC 1.5.1.38). Catalysed by FMN reductase: NIES73_48510.
* Reduced FMN <=> Prenylated FMNH2. Dimethylallyl phosphate + Reduced FMN <=> Prenylated FMNH2 + Orthophosphate (R11225, EC 2.5.1.129). Catalysed by flavin prenyltransferase: NIES73_03060.
* S-(Hydroxymethyl)glutathione <=> S-Formylglutathione. S-(Hydroxymethyl)glutathione + NAD+ <=> S-Formylglutathione + NADH + H+ (R06983, EC 1.1.1.284). Catalysed by S-(hydroxymethyl)glutathione dehydrogenase / alcohol dehydrogenase: NIES73_07360.
* Molybdoenzyme molybdenum cofactor <=> Guanylyl molybdenum cofactor. Molybdoenzyme molybdenum cofactor + GTP <=> Guanylyl molybdenum cofactor + Diphosphate (R11581, EC 2.7.7.77). Catalysed by molybdenum cofactor guanylyltransferase: NIES73_03140.
